AGORA2 Escherichia coli DEC15E: Transport, periplasmatic (part 5 of 6)
Organism: Escherichia coli DEC15E
1150 reactions.

reaction | equation | compartment | EC | gene rule | PMID
D-Mannitol diffusion extracellular to periplasm | D-Mannitol [extracellular space] ⇌ D-Mannitol [periplasm] | several | - | - | -
mannitol transport via PEP:Pyr PTS, periplasmatic | D-Mannitol [periplasm] + Phosphoenolpyruvate [cytosol] → D-Mannitol 1-phosphate [cytosol] + Pyruvate [cytosol] | several | - | - | -
3-(n-Morpholino)Propanesulfonic Acid diffusion extracellular to periplasm | 3-(n-Morpholino)Propanesulfonic Acid [extracellular space] ⇌ 3-(n-Morpholino)Propanesulfonic Acid [periplasm] | several | - | - | -
MOPS transport via ABC system, periplasmatic | ATP [cytosol] + Water [cytosol] + 3-(n-Morpholino)Propanesulfonic Acid [periplasm] → ADP [cytosol] + proton [cytosol] + 3-(n-Morpholino)Propanesulfonic Acid [cytosol] + hydrogenphosphate [cytosol] | several | - | - | -
Menaquinone 7 secretion, periplasmatic | Menaquinone 7 [cytosol] → Menaquinone 7 [periplasm] | several | - | - | -
Menaquinone 7 diffusion extracellular to periplasm | Menaquinone 7 [extracellular space] ⇌ Menaquinone 7 [periplasm] | several | - | - | -
Morphine 3-Glucuronide diffusion extracellular to periplasm | Morphine 3-Glucuronide [extracellular space] ⇌ Morphine 3-Glucuronide [periplasm] | several | - | - | -
Glucuronate transport in via proton symport Morphine 3-Glucuronide, periplasmatic | proton [periplasm] + Morphine 3-Glucuronide [periplasm] → proton [cytosol] + Morphine 3-Glucuronide [cytosol] | several | - | - | -
Morphine 6-Glucuronide diffusion extracellular to periplasm | Morphine 6-Glucuronide [extracellular space] ⇌ Morphine 6-Glucuronide [periplasm] | several | - | - | -
Glucuronate transport in via proton symport Morphine 6-Glucuronide, periplasmatic | proton [periplasm] + Morphine 6-Glucuronide [periplasm] → proton [cytosol] + Morphine 6-Glucuronide [cytosol] | several | - | - | -
beta-glucuronidase reaction product export Morphine, periplasmatic | Morphine [cytosol] → Morphine [periplasm] | several | - | - | -
Morphine diffusion extracellular to periplasm | Morphine [extracellular space] ⇌ Morphine [periplasm] | several | - | - | -
methanesulfonate diffusion extracellular to periplasm | methanesulfonate [extracellular space] ⇌ methanesulfonate [periplasm] | several | - | - | -
methanesulfonate transport via ABC system (periplasm), periplasmatic | ATP [cytosol] + Water [cytosol] + methanesulfonate [periplasm] → ADP [cytosol] + proton [cytosol] + methanesulfonate [cytosol] + hydrogenphosphate [cytosol] | several | - | - | -
Transport of Thf, Extracellular , periplasmatic | 5-Methyltetrahydrofolate [cytosol] → 5-Methyltetrahydrofolate [periplasm] | several | - | - | -
Metronidazole Beta-D-Glucuronide diffusion extracellular to periplasm | Metronidazole Beta-D-Glucuronide [extracellular space] ⇌ Metronidazole Beta-D-Glucuronide [periplasm] | several | - | - | -
Glucuronate transport in via proton symport Metronidazole Beta-D-Glucuronide, periplasmatic | proton [periplasm] + Metronidazole Beta-D-Glucuronide [periplasm] → proton [cytosol] + Metronidazole Beta-D-Glucuronide [cytosol] | several | - | - | -
beta-glucuronidase reaction product export Metronidazole, periplasmatic | Metronidazole [cytosol] → Metronidazole [periplasm] | several | - | - | -
Metronidazole diffusion extracellular to periplasm | Metronidazole [extracellular space] ⇌ Metronidazole [periplasm] | several | - | - | -
Sodium diffusion extracellular to periplasm | Sodium [extracellular space] ⇌ Sodium [periplasm] | several | - | - | -
Nicotinic acid transport by proton symport reversible, periplasmatic | proton [cytosol] + Nicotinate [cytosol] ⇌ proton [periplasm] + Nicotinate [periplasm] | several | - | - | -
Nicotinate diffusion extracellular to periplasm | Nicotinate [extracellular space] ⇌ Nicotinate [periplasm] | several | - | - | -
Sodium Proton Antiporter (H:Na Is 1:1), periplasmatic | proton [periplasm] + Sodium [cytosol] ⇌ proton [cytosol] + Sodium [periplasm] | several | - | - | -
Nicotinamide transport by proton symport reversible, periplasmatic | proton [cytosol] + Nicotinamide [cytosol] ⇌ proton [periplasm] + Nicotinamide [periplasm] | several | - | - | -
Nicotinamide diffusion extracellular to periplasm | Nicotinamide [extracellular space] ⇌ Nicotinamide [periplasm] | several | - | - | -
Nitrosochloramphenicol diffusion extracellular to periplasm | Nitrosochloramphenicol [extracellular space] ⇌ Nitrosochloramphenicol [periplasm] | several | - | - | -
Transport of Ammonium ion, periplasmatic | Ammonium [periplasm] ⇌ Ammonium [cytosol] | several | - | - | -
Ammonium diffusion extracellular to periplasm | Ammonium [extracellular space] ⇌ Ammonium [periplasm] | several | - | - | -
NMN diffusion extracellular to periplasm | NMN [extracellular space] ⇌ NMN [periplasm] | several | - | - | -
NMN permease, periplasmatic | NMN [periplasm] → NMN [cytosol] | several | - | - | -
Nitrite diffusion extracellular to periplasm | Nitrite [extracellular space] ⇌ Nitrite [periplasm] | several | - | - | -
nitrite transport in via proton symport, irreversible, periplasmatic | proton [periplasm] + Nitrite [periplasm] → proton [cytosol] + Nitrite [cytosol] | several | - | - | -
nitrate transport in via nitrite antiport, periplasmatic | Nitrite [cytosol] + Nitrate [periplasm] → Nitrite [periplasm] + Nitrate [cytosol] | several | - | - | -
Nitrate diffusion extracellular to periplasm | Nitrate [extracellular space] ⇌ Nitrate [periplasm] | several | - | - | -
nitrate transport via ABC system, periplasmatic | ATP [cytosol] + Water [cytosol] + Nitrate [periplasm] → ADP [cytosol] + proton [cytosol] + Nitrate [cytosol] + hydrogenphosphate [cytosol] | several | 3.6.3.26 | - | -
nitrate transport in via proton symport, periplasmatic | proton [periplasm] + Nitrate [periplasm] → proton [cytosol] + Nitrate [cytosol] | several | - | - | -
Nisoldipine (M5) Glucuronide diffusion extracellular to periplasm | Nisoldipine (M5) Glucuronide [extracellular space] ⇌ Nisoldipine (M5) Glucuronide [periplasm] | several | - | - | -
Glucuronate transport in via proton symport Nisoldipine (M5) Glucuronide, periplasmatic | proton [periplasm] + Nisoldipine (M5) Glucuronide [periplasm] → proton [cytosol] + Nisoldipine (M5) Glucuronide [cytosol] | several | - | - | -
beta-glucuronidase reaction product export Nisoldipine (M5), periplasmatic | Nisoldipine (M5) [cytosol] → Nisoldipine (M5) [periplasm] | several | - | - | -
Nisoldipine (M5) diffusion extracellular to periplasm | Nisoldipine (M5) [extracellular space] ⇌ Nisoldipine (M5) [periplasm] | several | - | - | -
Norverapamil Glucuronide diffusion extracellular to periplasm | Norverapamil Glucuronide [extracellular space] ⇌ Norverapamil Glucuronide [periplasm] | several | - | - | -
Glucuronate transport in via proton symport Norverapamil Glucuronide, periplasmatic | proton [periplasm] + Norverapamil Glucuronide [periplasm] → proton [cytosol] + Norverapamil Glucuronide [cytosol] | several | - | - | -
Norverapamil diffusion extracellular to periplasm | Norverapamil [extracellular space] ⇌ Norverapamil [periplasm] | several | - | - | -
Nitrazepam, Benzalin, Neozepam diffusion extracellular to periplasm | Nitrazepam, Benzalin, Neozepam [extracellular space] ⇌ Nitrazepam, Benzalin, Neozepam [periplasm] | several | - | - | -
N-Hydroxylated Phenacetin Glucuronide diffusion extracellular to periplasm | N-Hydroxylated Phenacetin Glucuronide [extracellular space] ⇌ N-Hydroxylated Phenacetin Glucuronide [periplasm] | several | - | - | -
Glucuronate transport in via proton symport N-Hydroxylated Phenacetin Glucuronide, periplasmatic | N-Hydroxylated Phenacetin Glucuronide [periplasm] + proton [periplasm] → N-Hydroxylated Phenacetin Glucuronide [cytosol] + proton [cytosol] | several | - | - | -
beta-glucuronidase reaction product export N-Hydroxylated Phenacetin, periplasmatic | N-Hydroxylated Phenacetin [cytosol] → N-Hydroxylated Phenacetin [periplasm] | several | - | - | -
N-Hydroxylated Phenacetin diffusion extracellular to periplasm | N-Hydroxylated Phenacetin [extracellular space] ⇌ N-Hydroxylated Phenacetin [periplasm] | several | - | - | -
O2 transport in via diffusion, periplasmatic | O2 [periplasm] → O2 [cytosol] | several | - | - | -
O2 diffusion extracellular to periplasm | O2 [extracellular space] ⇌ O2 [periplasm] | several | - | - | -
octadecanoate (n-C18:0) diffusion extracellular to periplasm | octadecanoate (n-C18:0) [extracellular space] ⇌ octadecanoate (n-C18:0) [periplasm] | several | - | - | -
Octadecanoate transport via proton symport, periplasmatic | proton [periplasm] + octadecanoate (n-C18:0) [periplasm] → proton [cytosol] + octadecanoate (n-C18:0) [cytosol] | several | - | - | -
O-Desmethylepigalantamine Glucuronide diffusion extracellular to periplasm | O-Desmethylepigalantamine Glucuronide [extracellular space] ⇌ O-Desmethylepigalantamine Glucuronide [periplasm] | several | - | - | -
Glucuronate transport in via proton symport O-Desmethylepigalantamine Glucuronide, periplasmatic | proton [periplasm] + O-Desmethylepigalantamine Glucuronide [periplasm] → proton [cytosol] + O-Desmethylepigalantamine Glucuronide [cytosol] | several | - | - | -
beta-glucuronidase reaction product export O-Desmethylepigalantamine, periplasmatic | O-Desmethylepigalantamine [cytosol] → O-Desmethylepigalantamine [periplasm] | several | - | - | -
O-Desmethylepigalantamine diffusion extracellular to periplasm | O-Desmethylepigalantamine [extracellular space] ⇌ O-Desmethylepigalantamine [periplasm] | several | - | - | -
O-Desmethylgalantamine Glucuronide diffusion extracellular to periplasm | O-Desmethylgalantamine Glucuronide [extracellular space] ⇌ O-Desmethylgalantamine Glucuronide [periplasm] | several | - | - | -
Glucuronate transport in via proton symport O-Desmethylgalantamine Glucuronide, periplasmatic | proton [periplasm] + O-Desmethylgalantamine Glucuronide [periplasm] → proton [cytosol] + O-Desmethylgalantamine Glucuronide [cytosol] | several | - | - | -
beta-glucuronidase reaction product export O-Desmethylgalantamine, periplasmatic | O-Desmethylgalantamine [cytosol] → O-Desmethylgalantamine [periplasm] | several | - | - | -
O-Desmethylgalantamine diffusion extracellular to periplasm | O-Desmethylgalantamine [extracellular space] ⇌ O-Desmethylgalantamine [periplasm] | several | - | - | -
Etravarine Monohydroxylated Glucuronide (M7) diffusion extracellular to periplasm | Etravarine Monohydroxylated Glucuronide (M7) [extracellular space] ⇌ Etravarine Monohydroxylated Glucuronide (M7) [periplasm] | several | - | - | -
Glucuronate transport in via proton symport Etravarine Monohydroxylated Glucuronide (M7), periplasmatic | proton [periplasm] + Etravarine Monohydroxylated Glucuronide (M7) [periplasm] → proton [cytosol] + Etravarine Monohydroxylated Glucuronide (M7) [cytosol] | several | - | - | -
beta-glucuronidase reaction product export Etravarine Monohydroxylated (M1  M2  M3), periplasmatic | Etravarine Monohydroxylated (M1, M2, M3) [cytosol] → Etravarine Monohydroxylated (M1, M2, M3) [periplasm] | several | - | - | -
Etravarine Monohydroxylated (M1, M2, M3) diffusion extracellular to periplasm | Etravarine Monohydroxylated (M1, M2, M3) [extracellular space] ⇌ Etravarine Monohydroxylated (M1, M2, M3) [periplasm] | several | - | - | -
Phenobarbital O-Glucuronide diffusion extracellular to periplasm | Phenobarbital O-Glucuronide [extracellular space] ⇌ Phenobarbital O-Glucuronide [periplasm] | several | - | - | -
Glucuronate transport in via proton symport Phenobarbital O-Glucuronide, periplasmatic | proton [periplasm] + Phenobarbital O-Glucuronide [periplasm] → proton [cytosol] + Phenobarbital O-Glucuronide [cytosol] | several | - | - | -
beta-glucuronidase reaction product export P-Hydroxyphenobarbital, periplasmatic | P-Hydroxyphenobarbital [cytosol] → P-Hydroxyphenobarbital [periplasm] | several | - | - | -
P-Hydroxyphenobarbital diffusion extracellular to periplasm | P-Hydroxyphenobarbital [extracellular space] ⇌ P-Hydroxyphenobarbital [periplasm] | several | - | - | -
Oxalate secretion by diffusion, periplasmatic | oxalate(2-) [cytosol] → oxalate(2-) [periplasm] | several | - | - | -
oxalate(2-) diffusion extracellular to periplasm | oxalate(2-) [extracellular space] ⇌ oxalate(2-) [periplasm] | several | - | - | -
phenylacetate diffusion extracellular to periplasm | phenylacetate [extracellular space] ⇌ phenylacetate [periplasm] | several | - | - | -
phenylacetate transport in via proton symporter, periplasmatic | proton [periplasm] + phenylacetate [periplasm] ⇌ proton [cytosol] + phenylacetate [cytosol] | several | - | - | -
Lead diffusion extracellular to periplasm | Lead [extracellular space] ⇌ Lead [periplasm] | several | - | - | -
Lead (Pb+2) ABC transporter, periplasmatic | ATP [cytosol] + Water [cytosol] + Lead [cytosol] → ADP [cytosol] + proton [cytosol] + Lead [periplasm] + hydrogenphosphate [cytosol] | several | - | - | -
p-Cresol diffusion extracellular to periplasm | p-Cresol [extracellular space] ⇌ p-Cresol [periplasm] | several | - | - | -
p-cresol transport via proton symport, periplasmatic | proton [periplasm] + p-Cresol [periplasm] ⇌ proton [cytosol] + p-Cresol [cytosol] | several | - | - | -
Protoheme diffusion extracellular to periplasm | Protoheme [extracellular space] ⇌ Protoheme [periplasm] | several | - | - | -
Heme transport via ABC system, periplasmatic | ATP [cytosol] + Water [cytosol] + Protoheme [periplasm] → ADP [cytosol] + proton [cytosol] + Protoheme [cytosol] + hydrogenphosphate [cytosol] | several | - | - | -
L-phenylalanine diffusion extracellular to periplasm | L-phenylalanine [extracellular space] ⇌ L-phenylalanine [periplasm] | several | - | - | -
L-phenylalanine transport via proton symport, periplasmatic | proton [periplasm] + L-phenylalanine [periplasm] → proton [cytosol] + L-phenylalanine [cytosol] | several | - | - | -
Transport of L-Phenylalanine  via Diffusion, periplasmatic | L-phenylalanine [periplasm] ⇌ L-phenylalanine [cytosol] | several | - | - | -
3-(3-Hydroxyphenyl)Propionate Glucuronide diffusion extracellular to periplasm | 3-(3-Hydroxyphenyl)Propionate Glucuronide [extracellular space] ⇌ 3-(3-Hydroxyphenyl)Propionate Glucuronide [periplasm] | several | - | - | -
Glucuronate transport in via proton symport 3-(3-Hydroxyphenyl)Propionate Glucuronide, periplasmatic | proton [periplasm] + 3-(3-Hydroxyphenyl)Propionate Glucuronide [periplasm] → proton [cytosol] + 3-(3-Hydroxyphenyl)Propionate Glucuronide [cytosol] | several | - | - | -
beta-glucuronidase reaction product export 3-(3-hydroxyphenyl)propionate, periplasmatic | p-hydroxyphenylpropionic acid [cytosol] → p-hydroxyphenylpropionic acid [periplasm] | several | - | - | -
p-hydroxyphenylpropionic acid diffusion extracellular to periplasm | p-hydroxyphenylpropionic acid [extracellular space] ⇌ p-hydroxyphenylpropionic acid [periplasm] | several | - | - | -
Phenacetin Glucuronide diffusion extracellular to periplasm | Phenacetin Glucuronide [extracellular space] ⇌ Phenacetin Glucuronide [periplasm] | several | - | - | -
Glucuronate transport in via proton symport Phenacetin Glucuronide, periplasmatic | proton [periplasm] + Phenacetin Glucuronide [periplasm] → proton [cytosol] + Phenacetin Glucuronide [cytosol] | several | - | - | -
Pimelate diffusion extracellular to periplasm | Pimelate [extracellular space] ⇌ Pimelate [periplasm] | several | - | - | -
pimelate transport via diffusion, reversible, periplasmatic | Pimelate [periplasm] ⇌ Pimelate [cytosol] | several | - | - | -
phosphate transport via ABC system, periplasmatic | ATP [cytosol] + Water [cytosol] + hydrogenphosphate [periplasm] → ADP [cytosol] + proton [cytosol] + 2 hydrogenphosphate [cytosol] | several | - | - | -
Transport of Orthophosphate, periplasmatic | proton [periplasm] + hydrogenphosphate [periplasm] ⇌ proton [cytosol] + hydrogenphosphate [cytosol] | several | - | - | -
hydrogenphosphate diffusion extracellular to periplasm | hydrogenphosphate [extracellular space] ⇌ hydrogenphosphate [periplasm] | several | - | - | -
(R)-Pantothenate diffusion extracellular to periplasm | (R)-Pantothenate [extracellular space] ⇌ (R)-Pantothenate [periplasm] | several | - | - | -
Pantothenate sodium symporter, periplasmatic | Sodium [periplasm] + (R)-Pantothenate [periplasm] → Sodium [cytosol] + (R)-Pantothenate [cytosol] | several | - | - | -
Propionate transport via proton symport reversible, periplasmatic | proton [cytosol] + Propionate [cytosol] ⇌ proton [periplasm] + Propionate [periplasm] | several | - | - | -
propionate diffusion extracellular to periplasm | Propionate [extracellular space] ⇌ Propionate [periplasm] | several | - | - | -
Diphosphate exporter, periplasmatic | Diphosphate [cytosol] → Diphosphate [periplasm] | several | - | - | -
Diphosphate diffusion extracellular to periplasm | Diphosphate [extracellular space] ⇌ Diphosphate [periplasm] | several | - | - | -
Phenylpropanoate diffusion extracellular to periplasm | Phenylpropanoate [extracellular space] ⇌ Phenylpropanoate [periplasm] | several | - | - | -
3-phenylpropionate transport via proton symport, reversible, periplasmatic | proton [periplasm] + Phenylpropanoate [periplasm] ⇌ proton [cytosol] + Phenylpropanoate [cytosol] | several | - | - | -
Probenecid Acyl Beta-D-Glucuronide diffusion extracellular to periplasm | Probenecid Acyl Beta-D-Glucuronide [extracellular space] ⇌ Probenecid Acyl Beta-D-Glucuronide [periplasm] | several | - | - | -
Glucuronate transport in via proton symport Probenecid Acyl Beta-D-Glucuronide, periplasmatic | proton [periplasm] + Probenecid Acyl Beta-D-Glucuronide [periplasm] → proton [cytosol] + Probenecid Acyl Beta-D-Glucuronide [cytosol] | several | - | - | -
beta-glucuronidase reaction product export Probenecid, periplasmatic | Probenecid [cytosol] → Probenecid [periplasm] | several | - | - | -
Probenecid diffusion extracellular to periplasm | Probenecid [extracellular space] ⇌ Probenecid [periplasm] | several | - | - | -
Prontosil Glucuronide diffusion extracellular to periplasm | Prontosil Glucuronide [extracellular space] ⇌ Prontosil Glucuronide [periplasm] | several | - | - | -
Glucuronate transport in via proton symport Prontosil Glucuronide, periplasmatic | proton [periplasm] + Prontosil Glucuronide [periplasm] → proton [cytosol] + Prontosil Glucuronide [cytosol] | several | - | - | -
beta-glucuronidase reaction product export Prontosil, periplasmatic | Prontosil [cytosol] → Prontosil [periplasm] | several | - | - | -
Prontosil diffusion extracellular to periplasm | Prontosil [extracellular space] ⇌ Prontosil [periplasm] | several | - | - | -
Propranolol Glucuronide diffusion extracellular to periplasm | Propranolol Glucuronide [extracellular space] ⇌ Propranolol Glucuronide [periplasm] | several | - | - | -
Glucuronate transport in via proton symport Propranolol Glucuronide, periplasmatic | proton [periplasm] + Propranolol Glucuronide [periplasm] → proton [cytosol] + Propranolol Glucuronide [cytosol] | several | - | - | -
beta-glucuronidase reaction product export Propranolol, periplasmatic | Propranolol [cytosol] → Propranolol [periplasm] | several | - | - | -
Propranolol diffusion extracellular to periplasm | Propranolol [extracellular space] ⇌ Propranolol [periplasm] | several | - | - | -
L-proline diffusion extracellular to periplasm | L-proline [extracellular space] ⇌ L-proline [periplasm] | several | - | - | -
Transport of Proline via Pat4, periplasmatic | L-proline [periplasm] ⇌ L-proline [cytosol] | several | - | - | -
L-proline transport via ABC system, periplasmatic | ATP [cytosol] + Water [cytosol] + L-proline [periplasm] → ADP [cytosol] + proton [cytosol] + hydrogenphosphate [cytosol] + L-proline [cytosol] | several | - | - | -
L proline transport in via proton symport, periplasmatic | proton [periplasm] + L-proline [periplasm] → proton [cytosol] + L-proline [cytosol] | several | - | - | -
Na+/Proline-L Symporter, periplasmatic | Sodium [periplasm] + L-proline [periplasm] → Sodium [cytosol] + L-proline [cytosol] | several | - | - | -
Paroxetine Mii Glucuronide diffusion extracellular to periplasm | Paroxetine Mii Glucuronide [extracellular space] ⇌ Paroxetine Mii Glucuronide [periplasm] | several | - | - | -
Glucuronate transport in via proton symport Paroxetine Mii Glucuronide, periplasmatic | proton [periplasm] + Paroxetine Mii Glucuronide [periplasm] → proton [cytosol] + Paroxetine Mii Glucuronide [cytosol] | several | - | - | -
beta-glucuronidase reaction product export Paroxetine Mii, periplasmatic | Paroxetine Mii [cytosol] → Paroxetine Mii [periplasm] | several | - | - | -
Paroxetine Mii diffusion extracellular to periplasm | Paroxetine Mii [extracellular space] ⇌ Paroxetine Mii [periplasm] | several | - | - | -
Paroxetine Mi Glucuronide diffusion extracellular to periplasm | Paroxetine Mi Glucuronide [extracellular space] ⇌ Paroxetine Mi Glucuronide [periplasm] | several | - | - | -
Glucuronate transport in via proton symport Paroxetine Mi Glucuronide, periplasmatic | proton [periplasm] + Paroxetine Mi Glucuronide [periplasm] → proton [cytosol] + Paroxetine Mi Glucuronide [cytosol] | several | - | - | -
beta-glucuronidase reaction product export Paroxetine Mi, periplasmatic | Paroxetine Mi [cytosol] → Paroxetine Mi [periplasm] | several | - | - | -
Paroxetine Mi diffusion extracellular to periplasm | Paroxetine Mi [extracellular space] ⇌ Paroxetine Mi [periplasm] | several | - | - | -
pitavastatin-glucuronide diffusion extracellular to periplasm | pitavastatin-glucuronide [extracellular space] ⇌ pitavastatin-glucuronide [periplasm] | several | - | - | -
Glucuronate transport in via proton symport pitavastatin-glucuronide, periplasmatic | proton [periplasm] + pitavastatin-glucuronide [periplasm] → proton [cytosol] + pitavastatin-glucuronide [cytosol] | several | - | - | -
beta-glucuronidase reaction product export pitavastatin, periplasmatic | pitavastatin [cytosol] → pitavastatin [periplasm] | several | - | - | -
pitavastatin diffusion extracellular to periplasm | pitavastatin [extracellular space] ⇌ pitavastatin [periplasm] | several | - | - | -
pravastatin glucuronide diffusion extracellular to periplasm | pravastatin glucuronide [extracellular space] ⇌ pravastatin glucuronide [periplasm] | several | - | - | -
Glucuronate transport in via proton symport pravastatin glucuronide, periplasmatic | proton [periplasm] + pravastatin glucuronide [periplasm] → proton [cytosol] + pravastatin glucuronide [cytosol] | several | - | - | -
beta-glucuronidase reaction product export pravastatin, periplasmatic | pravastatin [cytosol] → pravastatin [periplasm] | several | - | - | -
pravastatin diffusion extracellular to periplasm | pravastatin [extracellular space] ⇌ pravastatin [periplasm] | several | - | - | -
Pyridoxamine diffusion extracellular to periplasm | Pyridoxamine [extracellular space] ⇌ Pyridoxamine [periplasm] | several | - | - | -
Pyridoxamine transport via ECF transporter, periplasmatic | ATP [cytosol] + Water [cytosol] + Pyridoxamine [periplasm] → ADP [cytosol] + proton [cytosol] + hydrogenphosphate [cytosol] + Pyridoxamine [cytosol] | several | - | - | -
Pyridoxine diffusion extracellular to periplasm | Pyridoxine [extracellular space] ⇌ Pyridoxine [periplasm] | several | - | - | -
Pyridoxine transport via ECF transporter, periplasmatic | ATP [cytosol] + Water [cytosol] + Pyridoxine [periplasm] → ADP [cytosol] + proton [cytosol] + hydrogenphosphate [cytosol] + Pyridoxine [cytosol] | several | - | - | -
Pyridoxal diffusion extracellular to periplasm | Pyridoxal [extracellular space] ⇌ Pyridoxal [periplasm] | several | - | - | -
Pyridoxal transport via ECF transporter, periplasmatic | ATP [cytosol] + Water [cytosol] + Pyridoxal [periplasm] → ADP [cytosol] + proton [cytosol] + hydrogenphosphate [cytosol] + Pyridoxal [cytosol] | several | - | - | -
Lactam N-Glucuronide Of R406 diffusion extracellular to periplasm | Lactam N-Glucuronide Of R406 [extracellular space] ⇌ Lactam N-Glucuronide Of R406 [periplasm] | several | - | - | -
Glucuronate transport in via proton symport Lactam N-Glucuronide Of R406, periplasmatic | proton [periplasm] + Lactam N-Glucuronide Of R406 [periplasm] → proton [cytosol] + Lactam N-Glucuronide Of R406 [cytosol] | several | - | - | -
beta-glucuronidase reaction product export R406, periplasmatic | R406 [cytosol] → R406 [periplasm] | several | - | - | -
R406 diffusion extracellular to periplasm | R406 [extracellular space] ⇌ R406 [periplasm] | several | - | - | -
Glucuronide R529 diffusion extracellular to periplasm | Glucuronide R529 [extracellular space] ⇌ Glucuronide R529 [periplasm] | several | - | - | -
Glucuronate transport in via proton symport Glucuronide R529, periplasmatic | proton [periplasm] + Glucuronide R529 [periplasm] → proton [cytosol] + Glucuronide R529 [cytosol] | several | - | - | -
beta-glucuronidase reaction product export R529, periplasmatic | R529 [cytosol] → R529 [periplasm] | several | - | - | -
R529 diffusion extracellular to periplasm | R529 [extracellular space] ⇌ R529 [periplasm] | several | - | - | -
R788 (Fostamatinib) diffusion extracellular to periplasm | R788 (Fostamatinib) [extracellular space] ⇌ R788 (Fostamatinib) [periplasm] | several | - | - | -
regorafenib-N-?î?Ö-glucuronide diffusion extracellular to periplasm | regorafenib-N-ß-glucuronide [extracellular space] ⇌ regorafenib-N-ß-glucuronide [periplasm] | several | - | - | -
Glucuronate transport in via proton symport regorafenib-glucuronide, periplasmatic | proton [periplasm] + regorafenib-N-ß-glucuronide [periplasm] → proton [cytosol] + regorafenib-N-ß-glucuronide [cytosol] | several | - | - | -
beta-glucuronidase reaction product export regorafenib, periplasmatic | Regorafenib [cytosol] → Regorafenib [periplasm] | several | - | - | -
Regorafenib diffusion extracellular to periplasm | Regorafenib [extracellular space] ⇌ Regorafenib [periplasm] | several | - | - | -
Repaglinide Acyl-Beta-D-Glucuronide diffusion extracellular to periplasm | Repaglinide Acyl-Beta-D-Glucuronide [extracellular space] ⇌ Repaglinide Acyl-Beta-D-Glucuronide [periplasm] | several | - | - | -
Glucuronate transport in via proton symport Repaglinide Acyl-Beta-D-Glucuronide, periplasmatic | proton [periplasm] + Repaglinide Acyl-Beta-D-Glucuronide [periplasm] → proton [cytosol] + Repaglinide Acyl-Beta-D-Glucuronide [cytosol] | several | - | - | -
beta-glucuronidase reaction product export Repaglinide, periplasmatic | Repaglinide [cytosol] → Repaglinide [periplasm] | several | - | - | -
Repaglinide diffusion extracellular to periplasm | Repaglinide [extracellular space] ⇌ Repaglinide [periplasm] | several | - | - | -
Riboflavin diffusion extracellular to periplasm | Riboflavin [extracellular space] ⇌ Riboflavin [periplasm] | several | - | - | -
riboflavin transport in via proton symport reversible, periplasmatic | proton [periplasm] + Riboflavin [periplasm] ⇌ proton [cytosol] + Riboflavin [cytosol] | several | - | - | -
D-ribose diffusion extracellular to periplasm | D-ribose [extracellular space] ⇌ D-ribose [periplasm] | several | - | - | -
D-ribose transport via ABC system, periplasmatic | ATP [cytosol] + Water [cytosol] + D-ribose [periplasm] → ADP [cytosol] + proton [cytosol] + hydrogenphosphate [cytosol] + D-ribose [cytosol] | several | 3.6.3.17 | - | -
D-ribose transport out via ABC system, periplasmatic | ATP [cytosol] + Water [cytosol] + D-ribose [cytosol] → ADP [cytosol] + proton [cytosol] + hydrogenphosphate [cytosol] + D-ribose [periplasm] | several | - | - | -
L-Rhamnose diffusion extracellular to periplasm | L-Rhamnose [extracellular space] ⇌ L-Rhamnose [periplasm] | several | - | - | -
L-rhamnose transport via proton symport, periplasmatic | proton [periplasm] + L-Rhamnose [periplasm] ⇌ proton [cytosol] + L-Rhamnose [cytosol] | several | - | - | -
SKF 104557 Carbamyl Glucuronide diffusion extracellular to periplasm | SKF 104557 Carbamyl Glucuronide [extracellular space] ⇌ SKF 104557 Carbamyl Glucuronide [periplasm] | several | - | - | -
Glucuronate transport in via proton symport SKF 104557 Carbamyl Glucuronide, periplasmatic | proton [periplasm] + SKF 104557 Carbamyl Glucuronide [periplasm] → proton [cytosol] + SKF 104557 Carbamyl Glucuronide [cytosol] | several | - | - | -
beta-glucuronidase reaction product export SKF 104557  (N-Despropyl Ropinirole), periplasmatic | SKF 104557 (N-Despropyl Ropinirole) [cytosol] → SKF 104557 (N-Despropyl Ropinirole) [periplasm] | several | - | - | -
SKF 104557  (N-Despropyl Ropinirole) diffusion extracellular to periplasm | SKF 104557 (N-Despropyl Ropinirole) [extracellular space] ⇌ SKF 104557 (N-Despropyl Ropinirole) [periplasm] | several | - | - | -
SKF 96990 Glucuronide diffusion extracellular to periplasm | SKF 96990 Glucuronide [extracellular space] ⇌ SKF 96990 Glucuronide [periplasm] | several | - | - | -
Glucuronate transport in via proton symport SKF 96990 Glucuronide, periplasmatic | proton [periplasm] + SKF 96990 Glucuronide [periplasm] → proton [cytosol] + SKF 96990 Glucuronide [cytosol] | several | - | - | -
beta-glucuronidase reaction product export SKF 96990, periplasmatic | SKF 96990 [cytosol] → SKF 96990 [periplasm] | several | - | - | -
SKF 96990 diffusion extracellular to periplasm | SKF 96990 [extracellular space] ⇌ SKF 96990 [periplasm] | several | - | - | -
SKF 89124 Glucuronide diffusion extracellular to periplasm | SKF 89124 Glucuronide [extracellular space] ⇌ SKF 89124 Glucuronide [periplasm] | several | - | - | -
Glucuronate transport in via proton symport SKF 89124 Glucuronide, periplasmatic | proton [periplasm] + SKF 89124 Glucuronide [periplasm] → proton [cytosol] + SKF 89124 Glucuronide [cytosol] | several | - | - | -
beta-glucuronidase reaction product export Hydroxy Ropinirole, periplasmatic | Hydroxy Ropinirole [cytosol] → Hydroxy Ropinirole [periplasm] | several | - | - | -
Hydroxy Ropinirole diffusion extracellular to periplasm | Hydroxy Ropinirole [extracellular space] ⇌ Hydroxy Ropinirole [periplasm] | several | - | - | -
rosuvastatin-glucuronide diffusion extracellular to periplasm | rosuvastatin-glucuronide [extracellular space] ⇌ rosuvastatin-glucuronide [periplasm] | several | - | - | -
Glucuronate transport in via proton symport rosuvastatin-glucuronide, periplasmatic | proton [periplasm] + rosuvastatin-glucuronide [periplasm] → proton [cytosol] + rosuvastatin-glucuronide [cytosol] | several | - | - | -
beta-glucuronidase reaction product export rosuvastatin, periplasmatic | rosuvastatin [cytosol] → rosuvastatin [periplasm] | several | - | - | -
rosuvastatin diffusion extracellular to periplasm | rosuvastatin [extracellular space] ⇌ rosuvastatin [periplasm] | several | - | - | -
R-6-Hydroxywarfarin Glucuronate diffusion extracellular to periplasm | R-6-Hydroxywarfarin Glucuronate [extracellular space] ⇌ R-6-Hydroxywarfarin Glucuronate [periplasm] | several | - | - | -
Glucuronate transport in via proton symport R-6-Hydroxywarfarin Glucuronate, periplasmatic | R-6-Hydroxywarfarin Glucuronate [periplasm] + proton [periplasm] → R-6-Hydroxywarfarin Glucuronate [cytosol] + proton [cytosol] | several | - | - | -
beta-glucuronidase reaction product export R-6-Hydroxywarfarin, periplasmatic | R-6-Hydroxywarfarin [cytosol] → R-6-Hydroxywarfarin [periplasm] | several | - | - | -
R-6-Hydroxywarfarin diffusion extracellular to periplasm | R-6-Hydroxywarfarin [extracellular space] ⇌ R-6-Hydroxywarfarin [periplasm] | several | - | - | -
R-7-Hydroxy Warfarin Glucuronate diffusion extracellular to periplasm | R-7-Hydroxy Warfarin Glucuronate [extracellular space] ⇌ R-7-Hydroxy Warfarin Glucuronate [periplasm] | several | - | - | -
Glucuronate transport in via proton symport R-7-Hydroxy Warfarin Glucuronate, periplasmatic | R-7-Hydroxy Warfarin Glucuronate [periplasm] + proton [periplasm] → R-7-Hydroxy Warfarin Glucuronate [cytosol] + proton [cytosol] | several | - | - | -
beta-glucuronidase reaction product export R-7-Hydroxywarfarin, periplasmatic | R-7-Hydroxywarfarin [cytosol] → R-7-Hydroxywarfarin [periplasm] | several | - | - | -
R-7-Hydroxywarfarin diffusion extracellular to periplasm | R-7-Hydroxywarfarin [extracellular space] ⇌ R-7-Hydroxywarfarin [periplasm] | several | - | - | -
R-8-Hydroxywarfarin Glucuronate diffusion extracellular to periplasm | R-8-Hydroxywarfarin Glucuronate [extracellular space] ⇌ R-8-Hydroxywarfarin Glucuronate [periplasm] | several | - | - | -
Glucuronate transport in via proton symport R-8-Hydroxywarfarin Glucuronate, periplasmatic | R-8-Hydroxywarfarin Glucuronate [periplasm] + proton [periplasm] → R-8-Hydroxywarfarin Glucuronate [cytosol] + proton [cytosol] | several | - | - | -
beta-glucuronidase reaction product export R-8-Hydroxywarfarin, periplasmatic | R-8-Hydroxywarfarin [cytosol] → R-8-Hydroxywarfarin [periplasm] | several | - | - | -
R-8-Hydroxywarfarin diffusion extracellular to periplasm | R-8-Hydroxywarfarin [extracellular space] ⇌ R-8-Hydroxywarfarin [periplasm] | several | - | - | -
Salicin diffusion extracellular to periplasm | Salicin [extracellular space] ⇌ Salicin [periplasm] | several | - | - | -
salicin transport via PEP:Pyr PTS, periplasmatic | Phosphoenolpyruvate [cytosol] + Salicin [periplasm] → Pyruvate [cytosol] + Salicin 6-phosphate [cytosol] | several | - | - | -
D-glucitol diffusion extracellular to periplasm | D-glucitol [extracellular space] ⇌ D-glucitol [periplasm] | several | - | - | -
D sorbitol transport via PEPPyr PTS, periplasmatic | Phosphoenolpyruvate [cytosol] + D-glucitol [periplasm] → Pyruvate [cytosol] + D-Sorbitol 6-phosphate [cytosol] | several | - | - | -
beta-glucuronidase reaction product export Sb-611855 (Intermediate Of M3), periplasmatic | Sb-611855 (Intermediate Of M3) [cytosol] → Sb-611855 (Intermediate Of M3) [periplasm] | several | - | - | -
Sb-611855 (Intermediate Of M3) diffusion extracellular to periplasm | Sb-611855 (Intermediate Of M3) [extracellular space] ⇌ Sb-611855 (Intermediate Of M3) [periplasm] | several | - | - | -
beta-glucuronidase reaction product export Sb_Y (Intermediate Of M4), periplasmatic | Sb_Y (Intermediate Of M4) [cytosol] → Sb_Y (Intermediate Of M4) [periplasm] | several | - | - | -
Sb_Y (Intermediate Of M4) diffusion extracellular to periplasm | Sb_Y (Intermediate Of M4) [extracellular space] ⇌ Sb_Y (Intermediate Of M4) [periplasm] | several | - | - | -
SCH 488128 diffusion extracellular to periplasm | SCH 488128 [extracellular space] ⇌ SCH 488128 [periplasm] | several | - | - | -
Glucuronate transport in via proton symport SCH 488128, periplasmatic | proton [periplasm] + SCH 488128 [periplasm] → proton [cytosol] + SCH 488128 [cytosol] | several | - | - | -